283165.4 (emmamglass/PATHGENN): Thiamine metabolism
Organism: Bartonella quintana str. Toulouse
10 reactions and 11 genes.
The model file names no subsystems; reactions are grouped by the subsystem or pathway that their identifiers have in BiGG, VMH, KEGG or MetaCyc, so a group may be only a fragment of its pathway.
Gene identifiers with a prefix, such as bqu:BQ13200, appear to be sequence matches in KEGG and can belong to other species.

1. Hydroxymethylpyrimidine Kinase (Phosphorylating) (rxn28046_c), EC 2.7.1.49
   Toxopyrimidine + ATP <=> ADP + H+ + 4-Amino-5-phosphomethyl-2-methylpyrimidine  (cytosol)
   Genes: bqu:BQ13200 or bqu:BQ04060

2. Hydroxymethylpyrimidine Phosphokinase (rxn28109_c), EC 2.7.4.7
   4-Amino-5-phosphomethyl-2-methylpyrimidine + ATP <=> 4-Amino-2-methyl-5-diphosphomethylpyrimidine + ADP  (cytosol)
   Genes: bqu:BQ13200 or bqu:BQ04060

3. Tmp-Ppase (rxn29006_c), EC 2.5.1.3
   4-Methyl-5--2-phosphoethyl-thiazole + H+ + 4-Amino-2-methyl-5-diphosphomethylpyrimidine <=> PPi + Thiamine phosphate  (cytosol)
   Genes: bqu:BQ11920 or bqu:BQ04070

4. Rxnqt-4191.D (rxn33098_c), EC 3.1.3.-, 3.1.3.100, 3.1.3.2
   Thiamine phosphate + H2O => Thiamin + Phosphate + H+  (cytosol)
   Genes: psuu:Psuf_007680

5. Thiamine Pyrophosphokinase (rxn32226_c), EC 2.7.6.2
   ATP + Thiamin <=> AMP + TPP + H+  (cytosol)
   Genes: bqu:BQ12100

6. Thiamin Diphosphate Phosphohydrolase (rxn31790_c), EC 3.6.1.15
   TPP + H2O <=> Phosphate + H+ + Thiamine phosphate  (cytosol)
   Genes: psuu:Psuf_007680

7. ATP:thiamin-phosphate phosphotransferase (rxn38718_c), EC 2.7.4.16
   ATP + Thiamine phosphate => ADP + TPP  (cytosol)
   Genes: dvn:HQ394_00345

8. rxn02485 (rxn02485_c)
   Toxopyrimidine => AIR  (cytosol)
   Genes: bqu:BQ04110

9. 1-Deoxy-D-Xylulose-5-Phosphate Synthase (rxn27845_c), EC 2.2.1.7
   Pyruvate + H+ + Glyceraldehyde3-phosphate => CO2 + 1-deoxy-D-xylulose5-phosphate  (cytosol)
   Genes: bqu:BQ03540

10. glycine oxidase (rxn07295_c), EC 1.4.3.19
   Glycine => Iminoglycine + 2 H+  (cytosol)
   Genes: bqu:BQ04100 or rhi:NGR_b02920

Genes: psuu:Psuf_007680, bqu:BQ13200, bqu:BQ04060, dvn:HQ394_00345, bqu:BQ12100, bqu:BQ11920, bqu:BQ04070, bqu:BQ04110, bqu:BQ03540, bqu:BQ04100, rhi:NGR_b02920